# Cardiolipin Biosynthesis CL(i-13:0/i-19:0/i-15:0/a-25:0) (SMP0059346, PW060285)

Organism: Homo sapiens
Category: Disease

## Summary
Cardiolipin (CL) is an important component of the inner mitochondrial membrane where it constitutes about 20% of the total lipid composition. It is essential for the optimal function of numerous enzymes that are involved in mitochondrial energy metabolism. (Wikipedia) Cardiolipin biosynthesis occurs mainly in the mitochondria, but there also exists an alternative synthesis route for CDP-diacylglycerol that takes place in the endoplasmic reticulum. This second route may supplement this pathway. All membrane-localized enzymes are coloured dark green in the image. First, dihydroxyacetone phosphate (or glycerone phosphate) from glycolysis is used by the cytosolic enzyme glycerol-3-phosphate dehydrogenase [NAD(+)] to synthesize sn-glycerol 3-phosphate. Second, the mitochondrial outer membrane enzyme glycerol-3-phosphate acyltransferase esterifies an acyl-group to the sn-1 position of sn-glycerol 3-phosphate to form 1-acyl-sn-glycerol 3-phosphate (lysophosphatidic acid or LPA). Third, the enzyme 1-acyl-sn-glycerol-3-phosphate acyltransferase converts LPA into phosphatidic acid (PA or 1,2-diacyl-sn-glycerol 3-phosphate) by esterifying an acyl-group to the sn-2 position of the glycerol backbone. PA is then transferred to the inner mitochondrial membrane to continue cardiolipin synthesis. Fourth, magnesium-dependent phosphatidate cytidylyltransferase catalyzes the conversion of PA into CDP-diacylglycerol. Fifth, CDP-diacylglycerol--glycerol-3-phosphate 3-phosphatidyltransferase synthesizes phosphatidylglycerophosphate (PGP). Sixth, phosphatidylglycerophosphatase and protein-tyrosine phosphatase dephosphorylates PGP to form phosphatidylglycerol (PG). Last, cardiolipin synthase catalyzes the synthesis of cardiolipin by transferring a phosphatidyl group from a second CDP-diacylglycerol to PG. It requires a divalent metal cation cofactor. Newly synthesized cardiolipins undergo remodeling, a process carried out by the enzyme tafazzin. A mutated tafazzin gene disrupts this post-synthetic remodeling and causes Barth syndrome (BTHS), an X-linked human disease (PMID: 16973164). BTHS patients seem to lack acyl specificity and consequently, many potential cardiolipin species can exist (PMID: 16226238).

## Reactions
1. NADH + Dihydroxyacetone phosphate + Hydrogen Ion => NAD + Glycerol 3-phosphate; enzyme: Glycerol-3-phosphate dehydrogenase [NAD(+)], cytoplasmic (GPD1)
2. Isotridecanoyl-CoA + Glycerol 3-phosphate => Coenzyme A + LPA(i-13:0/0:0); enzyme: Glycerol-3-phosphate acyltransferase 1, mitochondrial (GPAM)
3. LPA(i-13:0/0:0) + Isononadecanoyl-CoA => Coenzyme A + PA(i-13:0/i-19:0); enzyme: 1-acyl-sn-glycerol-3-phosphate acyltransferase epsilon (AGPAT5)
4. Cytidine triphosphate + PA(i-13:0/i-19:0) => CDP-DG(i-13:0/i-19:0) + Pyrophosphate; enzyme: Phosphatidate cytidylyltransferase 2 (CDS2); EC 2.7.7.41
5. CDP-DG(i-13:0/i-19:0) + Glycerol 3-phosphate => PGP(i-13:0/i-19:0) + Cytidine monophosphate; enzyme: CDP-diacylglycerol--glycerol-3-phosphate 3-phosphatidyltransferase, mitochondrial (PGS1); EC 2.7.8.5
6. PGP(i-13:0/i-19:0) + Water => PG(i-13:0/i-19:0) + Phosphate; enzyme: Phosphatidylglycerophosphatase and protein-tyrosine phosphatase 1 (PTPMT1)
7. CDP-DG(i-15:0/a-25:0) + PG(i-13:0/i-19:0) => Cytidine monophosphate + CL(i-13:0/i-19:0/i-15:0/a-25:0); enzyme: Cardiolipin synthase (CRLS1)

## Linked pathways
Glycolysis via Dihydroxyacetone phosphate

## Proteins
Phosphatidate cytidylyltransferase 2 (CDS2, O95674); Cardiolipin synthase (CRLS1, Q9UJA2); CDP-diacylglycerol--glycerol-3-phosphate 3-phosphatidyltransferase, mitochondrial (PGS1, Q32NB8); Glycerol-3-phosphate acyltransferase 1, mitochondrial (GPAM, Q9HCL2); Glycerol-3-phosphate dehydrogenase [NAD(+)], cytoplasmic (GPD1, P21695); Phosphatidylglycerophosphatase and protein-tyrosine phosphatase 1 (PTPMT1, Q8WUK0); 1-acyl-sn-glycerol-3-phosphate acyltransferase epsilon (AGPAT5, Q9NUQ2)

## Metabolites
CDP-DG(i-13:0/i-19:0); CDP-DG(i-15:0/a-25:0); CL(i-13:0/i-19:0/i-15:0/a-25:0); Coenzyme A; Cytidine monophosphate; Cytidine triphosphate; Dihydroxyacetone phosphate; Glycerol 3-phosphate; Hydrogen Ion; Isononadecanoyl-CoA; Isotridecanoyl-CoA; LPA(i-13:0/0:0); NAD; NADH; PA(i-13:0/i-19:0); PG(i-13:0/i-19:0); PGP(i-13:0/i-19:0); Phosphate; Pyrophosphate; Water

## References
PMID 16678169, PMID 21173190, PMID 22409430, PMID 18238778, PMID 16460752, PMID 24549054, PMID 7772607, PMID 14702039, PMID 17974005